Inorganic Ion Transport and Metabolism in an organism or community that the file does not name
Subsystem of P_distasonis (behzadk/ParaGEM), a genome-scale metabolic model of an organism or community that the file does not name. It holds 17 reactions and 13 genes.
The model file names no subsystems; reactions are grouped by the subsystem or pathway that their identifiers have in BiGG, VMH, KEGG or MetaCyc, so a group may be only a fragment of its pathway.

1. Calcium / sodium antiporter (1:1)
   Calcium [cytosol] + Sodium [periplasm] ⇌ Sodium [cytosol] + Calcium [periplasm]
   Genes: ABR44266_1

2. Cadmium (+2) transport in via permease (no H+)
   Cadmium [periplasm] → Cadmium [cytosol]

3. Chloride transport out via proton antiport (2:1) (periplasm)
   H+ [cytosol] + 2 Chloride [periplasm] → 2 Chloride [cytosol] + H+ [periplasm]
   Genes: ABR43490_1 or ABR43526_1

4. Copper transport in via permease (no H+)
   Cu2+ [periplasm] → Cu2+ [cytosol]

5. Iron (II) transport via ABC system (periplasm)
   ATP [cytosol] + H2O [cytosol] + Fe2+ [periplasm] → ADP [cytosol] + Fe2+ [cytosol] + H+ [cytosol] + Phosphate [cytosol]
   Genes: ABR44160_1

6. Fe-enterobactin transport via ABC system (periplasm), EC 3.6.3.34
   ATP [cytosol] + H2O [cytosol] + Fe-enterobactin [periplasm] → ADP [cytosol] + Fe-enterobactin [cytosol] + H+ [cytosol] + Phosphate [cytosol]

7. Fe-enterobactin reduction (Fe(III)-unloading)
   FADH2 + 2 Fe-enterobactin → 2 Enterochelin + FAD + 2 Fe2+ + 2 H+  (cytosol)

8. Enterochelin transport (secretion periplasm)
   Enterochelin [periplasm] + H+ [periplasm] → H+ [cytosol] + Enterochelin [extracellular space]
   Genes: ABR42455_1

9. Magnesium (Mg+2) ABC transporter (ubtake, periplasm), EC 3.6.3.2
   ATP [cytosol] + H2O [cytosol] + Magnesium [periplasm] → ADP [cytosol] + H+ [cytosol] + Magnesium [cytosol] + Phosphate [cytosol]
   Genes: ABR44304_1 or ABR45535_1

10. Nitrious oxide transport (diffusion)
   Nitrous oxide [periplasm] ⇌ Nitrous oxide [cytosol]
   Genes: none (spontaneous)

11. Sodium transport out via proton antiport (cytoplasm to periplasm)
   Sodium [cytosol] + H+ [periplasm] → H+ [cytosol] + Sodium [periplasm]
   Genes: ABR43451_1 or ABR43474_1 or ABR45605_1

12. Ammonia reversible transport (periplasm)
   Ammonium [periplasm] ⇌ Ammonium [cytosol]
   Genes: none (spontaneous)

13. Nitrate transport in via nitrite antiport (periplasm)
   Nitrite [cytosol] + Nitrate [periplasm] → Nitrate [cytosol] + Nitrite [periplasm]

14. Sulfate transport in via proton symport (periplasm to cytoplasm)
   H+ [periplasm] + Sulfate [periplasm] → H+ [cytosol] + Sulfate [cytosol]

15. Zinc (Zn+2) ABC transporter, efflux (periplasm), EC 3.6.3.5
   ATP [cytosol] + H2O [cytosol] + Zinc [cytosol] → ADP [cytosol] + H+ [cytosol] + Phosphate [cytosol] + Zinc [periplasm]
   Genes: ABR42004_1

16. Potassium transport in via proton symport (periplasm)
   H+ [periplasm] + Potassium [periplasm] → H+ [cytosol] + Potassium [cytosol]
   Genes: ABR44382_1

17. Potassium transport out via proton antiport (periplasm)
   Potassium [cytosol] + H+ [periplasm] → H+ [cytosol] + Potassium [periplasm]
   Genes: ABR42299_1

Genes: ABR44266_1, ABR43490_1, ABR43526_1, ABR44160_1, ABR42455_1, ABR44382_1, ABR42299_1, ABR44304_1, ABR45535_1, ABR43451_1, ABR43474_1, ABR45605_1, ABR42004_1